2016_02_09_model (marichards/methanococcus): Methionine Salvage
Organism: an organism or community that the file does not name
4 reactions and 4 genes.

reaction | equation | compartment | EC | gene rule | PMID
5'-Methylthioadenosine:orthophosphate | H+ + Phosphate + 5-Methylthioadenosine <=> Adenine + methylthioribose-1-phosphate | cytosol | 2.4.2.28 | mmp0185 | -
5-Methylthio-5-deoxy-D-ribose-1-phosphate ketol-isomerase | methylthioribose-1-phosphate <=> methylthioribulose-1-phosphate | cytosol | 5.3.1.23 | mmp1618 | -
S-Methyl-5-thio-D-ribulose-1-phosphate hydro-lyase | methylthioribulose-1-phosphate => H2O + 2,3-diketo5-methylthio-1-phosphopentane | cytosol | 4.2.1.109 | mmp1187 | -
2-keto-4-methylthiobutyrate transamination | L-Glutamate + 4-methylthio 2-oxobutyrate => L-Methionine + 2-Oxoglutarate | cytosol | 2.6.1.5, 2.6.1.57 | mmp1527 | -

Genes: mmp0185, mmp1618, mmp1527, mmp1187